SRR9275041.asm1 (Gibbons-Lab/2021_microbiome_course_data): genome-scale metabolic model of an organism or community that the file does not name
File SRR9275041.asm1.xml.gz in the GitHub repository Gibbons-Lab/2021_microbiome_course_data.
Description: This model was built with CarveMe version 1.5.1

The model has 2250 reactions, 1450 metabolites and 544 genes. Metabolites by compartment: cytosol 998, extracellular space 233, periplasm 219.
The model file names no subsystems; reactions are grouped by the subsystem or pathway that their identifiers have in BiGG, VMH, KEGG or MetaCyc, so a group may be only a fragment of its pathway.

Subsystems (reactions, genes):
- Exchange and demand reactions: 232, 0
- Transport, Inner Membrane: 205, 97
- Transport: 168, 105
- Alternate Carbon Metabolism: 105, 75
- Cofactor and Prosthetic Group Biosynthesis: 103, 72
- Glycerophospholipid metabolism: 94, 9
- Nucleotide Salvage Pathway: 82, 45
- Transport, Outer Membrane Porin: 76, 1
- PHAs Metabolism: 73, 1
- Fatty Acid Metabolism: 66, 12
- Cell Envelope Biosynthesis: 48, 23
- Reactions with no subsystem: 48, 30
- Inorganic Ion Transport and Metabolism: 44, 36
- Transport, extracellular: 43, 29
- Amino Acid Metabolism: 40, 24
- Membrane Lipid Metabolism: 34, 4
- Arginine and proline metabolism: 31, 20
- Cholesterol degradation: 29, 2
- Purine and Pyrimidine Biosynthesis: 28, 32
- Methionine Metabolism: 28, 20
- Glycolysis / Gluconeogenesis: 24, 25
- Tyrosine, Tryptophan, and Phenylalanine Metabolism: 21, 24
- Transport, Outer Membrane: 20, 0
- Valine, leucine, and isoleucine metabolism: 20, 16
- Cofactor and Prosthetic Group Metabolism: 19, 16
- Amino acids and related molecules: 17, 10
- Threonine and Lysine Metabolism: 16, 19
- Butanoate metabolism: 15, 9
- Histidine metabolism: 15, 13
- Nucleotide Metabolism: 14, 14
- Pentose phosphate pathway: 14, 12
- Murein Recycling: 13, 8
- Cysteine Metabolism: 13, 13
- Citric Acid Cycle: 13, 16
- Oxidative Phosphorylation: 13, 18
- Starch and sucrose metabolism: 13, 12
- Folate Metabolism: 13, 13
- Pyruvate metabolism: 12, 14
- Purine metabolism: 12, 9
- ATP-driven transport: 12, 15
- Alternate Carbon and Nitrogen source, Amines and Polyamines Metabolism: 11, 1
- Glycine and Serine Metabolism: 10, 15
- Xenobiotic tolerance: 10, 1
- Carbohydrates and related molecules: 9, 5
- Glycine, serine and threonine metabolism: 8, 8
- Polyprenyl Metabolism: 8, 3
- Metabolite Repair: 8, 1
- Nucleotides and nucleic acids: 8, 3
- Pentose and glucuronate interconversions: 7, 3
- Alanine and Aspartate Metabolism: 7, 12
- Fatty acid activation: 7, 6
- Lipid Metabolism: 7, 3
- Glutamate metabolism: 7, 12
- Transport, ABC system: 6, 9
- Fructose and mannose metabolism: 6, 6
- Nitrogen metabolism: 6, 3
- Valine, leucine and isoleucine degradation: 6, 4
- Iron uptake and metabolism: 6, 2
- Transport of unknown mechanism: 5, 0
- Redox Metabolism: 5, 5
- Aromatic Compound degradation: 5, 2
- Pyrimidine metabolism: 5, 4
- Folate biosynthesis: 5, 3
- Secondary transporters: 5, 3
- Murein Biosynthesis: 5, 4
- Selenoamino acid metabolism: 4, 2
- Nucleotides: 4, 1
- Thiamine metabolism: 4, 2
- Methylglyoxal Metabolism: 4, 7
- Transport, solvent extrusion: 4, 2
- Glyoxylate and dicarboxylate metabolism: 4, 4
- Glyoxylate Metabolism: 4, 3
- Sterol Biosynthesis: 4, 1
- Fatty acid synthesis: 4, 1
- Xylan Metabolism: 4, 2
- Vitamins and Cofactor Biosynthesis: 4, 1
- Anaplerotic Reactions: 4, 5
- Central Metabolism: 3, 3
- Alanine, aspartate and glutamate metabolism: 3, 2
- Lysine metabolism: 3, 4
- Amino acid metabolism: Valine, Leucine and Isoleucine biosynthesis: 3, 3
- Purine metabolism (De novo): 3, 4
- Tryptophan metabolism: 3, 5
- Sulfur metabolism: 3, 1
- Nicotinate and nicotinamide metabolism: 3, 2
- NAD Metabolism: 3, 2
- Fatty Acid Degradation: 3, 7
- PEP-dependent transporter: 3, 2
- Galactose metabolism: 3, 2
- Carbohydrate Metabolism: 3, 1
- Vitamin B6 metabolism: 3, 1
- Cell Wall/Membrane/Envelope Metabolism: 3, 2
- Ubiquinone and other terpenoid-quinone biosynthesis: 2, 0
- Riboflavin metabolism: 2, 2
- Lysine biosynthesis: 2, 2
- Stickland Reaction: 2, 2
- Glycerolipid metabolism: 2, 6
- Lysine degradation: 2, 0
- Other Amino Acid Metabolism: 2, 4
- One carbon pool by folate: 2, 1
- Pyrimidine catabolism: 2, 2
- Alternate Carbon, Ascorbate and Aldarate Metabolism: 2, 1
- Phosphate and sulfur: 2, 0
- Cholesterol metabolism: 2, 2
- Glucan Metabolism: 2, 2
- Calvin cycle/Pentose phosphate pathway: 2, 1
- Lipids: 2, 1
- Mannan Metabolism: 2, 0
- Terpenoid backbone biosynthesis: 2, 1
- Inositol phosphate metabolism: 2, 1
- Propanoate metabolism: 2, 2
- Mannitol Metabolism: 2, 1
- Biomass and maintenance functions: 2, 1
- TCA cycle: 2, 3
- Gluconeogenesis: 2, 1
- Phosphonate and phosphate metabolism: 2, 1
- Inorganic polyphosphates metabolism: 2, 1
- Aminosugar metabolism: 2, 3
- Pantothenate and CoA biosynthesis: 1, 0
- Aromatic Compounds Degradation, B Ketoadipate pathway: 1, 0
- Benzoate degradation: 1, 0
- Urea cycle and metabolism of amino groups: 1, 1
- Aromatic Acid Breakdown: 1, 1
- Aminosugars metabolism: 1, 1
- Alternate Carbon, Butanediol Metabolism: 1, 1
- Pyruvate Met: 1, 1
- aminophosphonate metabolism: 1, 0
- Coenzymes and prosthetic groups: 1, 1
- Amino acid metabolism: Cysteine and Methionine metabolism: 1, 1
- IMP Biosynthesis: 1, 2
- Phenylalanine, tyrosine and tryptophan biosynthesis: 1, 2
- beta-Alanine metabolism: 1, 1
- Cofactor and Prosthetic Group Biosynthesis, Pantothenate and CoA Biosynthesis: 1, 1
- Alternate Carbon and Nitrogen source, Dipeptide Metabolism: 1, 1
- Cell Envelope Biosynthesis, Cellulose Metabolism: 1, 1
- Carbon metabolism: 1, 0
- Alternate Carbon and Nitrogen source, Ectoine Metabolism: 1, 1
- Alternate Carbon and Nitrogen source, D Amino acids Metabolism: 1, 0
- Methionine Salvage: 1, 0
- Membrane bioenergetics: 1, 0
- Energy Production and Conversion: 1, 1
- Glutathione metabolism: 1, 1
- Hydrogen production: 1, 0
- Phenylacetyl-CoA pathway: 1, 1
- Sulfite metabolism: 1, 0
- Aromatic Compounds Degradation, Toluene Pathway: 1, 0
- Citrate cycle (TCA cycle): 1, 1
- Fatty acid elongation: 1, 1
- L-alpha-aminoadipic acid (L-AAA) biosynthesis: 1, 0
- Laminarine Metabolism: 1, 2
- Inositol Metabolism: 1, 0
- Other: 1, 0
- Nitrite metabolism: 1, 1
- ORN transport: 1, 1
- Phenylalanine metabolism: 1, 0
- Aromatic Compounds Degradation, Phenylacetyl CoA Catabolom: 1, 0
- Pyruvate metabolism/TCA Reactions: 1, 1
- Translation: 1, 2
- Raffinose Metabolism: 1, 1
- Alternate Carbon source: 1, 1
- Oxidoreduction of electron transfer metabolites: 1, 1
- Sulfur Cysteine and methionine metabolism: 1, 0
- Thiamin Biosynthesis: 1, 1
- Peptidoglycan Metabolism: 1, 1
- Channel-type facilitator: 1, 1

Biomass reaction Biomass reaction: 0.000223 10-Formyltetrahydrofolate + 0.513689 L-Alanine + 0.000223 S-Adenosyl-L-methionine + 0.295792 L-Arginine + 0.241055 L-Asparagine + 0.241055 L-Aspartate + 54.1248 ATP + 0.005205 Calcium + 0.005205 Chloride + 0.000576 Coenzyme A + 0.0001 Co2+ + 0.133508 CTP + 0.000709 Copper + 0.09158 L-Cysteine + 0.026166 DATP + 0.027017 DCTP + 0.027017 DGTP + 0.026166 DTTP + 0.000223 Flavin adenine dinucleotide oxidized + 0.006715 Fe2+ + 0.007808 Iron (Fe3+) + 0.26316 L-Glutamine + 0.26316 L-Glutamate + 0.612638 Glycine + 0.215096 GTP + 48.6015 H2O + 0.094738 L-Histidine + 0.290529 L-Isoleucine + 0.195193 Potassium + 0.450531 L-Leucine + 0.343161 L-Lysine + 0.153686 L-Methionine + 0.008675 Magnesium + 0.000223 5,10-Methylenetetrahydrofolate + 0.000691 Manganese + 0.0001 Menaquinol 8 + 0.001831 Nicotinamide adenine dinucleotide + 0.000447 Nicotinamide adenine dinucleotide phosphate + 0.185265 L-Phenylalanine + 0.221055 L-Proline + 0.000223 Pyridoxal 5'-phosphate + 0.000223 Riboflavin C17H20N4O6 + 0.215792 L-Serine + 0.004338 Sulfate + 0.000223 5,6,7,8-Tetrahydrofolate + 0.000223 Thiamine diphosphate + 0.253687 L-Threonine + 0.056843 L-Tryptophan + 0.137896 L-Tyrosine + 0.1 Undecaprenyl-diphospho-N-acetylmuramoyl-(N-acetylglucosamine)-L-ala-D-glu-meso-2,6-diaminopimeloyl-D-ala-D-ala + 0.144104 UTP + 0.423162 L-Valine + 0.000341 Zinc => 53.95 ADP + 53.95 H+ + 53.9457 Phosphate + 0.773903 Diphosphate